One subsystem of Generated by homology with MetaCyc database (JunGeng/Microbiota-D3), a genome-scale metabolic model of Pseudocoprococcus catus: 4 reactions and 4 genes.

1. phosphoribosylaminemdashglycine ligase;phosphoribosylglycinamidine synthetase;phosphoribosylglycinamide ligase, EC 6.3.4.13
   5-phospho-beta-D-ribosylamine + ATP + glycine -> N1-(5-phospho-beta-D-ribosyl)glycinamide + ADP + H+ + phosphate  (system)
   Genes: WP_015515044.1

2. phosphoribosylglycinamide formyltransferase, EC 2.1.2.2
   N1-(5-phospho-beta-D-ribosyl)glycinamide + FORMYL-THF-GLU-N <-> N2-formyl-N1-(5-phospho-beta-D-ribosyl)glycinamide + H+ + H4PteGlun  (system)
   Genes: WP_015515044.1

3. phosphoribosylformylglycinamidine cyclo-ligase;phosphoribosylformylglycinamide cyclo-ligase;phosphoribosylaminoimidazole synthetase, EC 6.3.3.1
   2-(formamido)-N1-(5-phospho-beta-D-ribosyl)acetamidine + ATP -> 5-amino-1-(5-phospho-beta-D-ribosyl)imidazole + ADP + H+ + phosphate  (system)
   Genes: WP_015515044.1 or WP_117527726.1

4. amidophosphoribosyltransferase;phosphoribosylpyrophosphate amidotransferase, EC 2.4.2.14
   5-phospho-beta-D-ribosylamine + L-glutamate + diphosphate <-> L-glutamine + 5-phospho-alpha-D-ribose 1-diphosphate + H2O  (system)
   Genes: WP_015512868.1 or WP_117527728.1

Subsystem: 5-aminoimidazole ribonucleotide biosynthesis I